One subsystem of AGORA2 Staphylococcus aureus M1309, a genome-scale metabolic model of Staphylococcus aureus M1309, version 2.01: 5 reactions and 5 genes.

reaction | equation | compartment | EC | gene rule | PMID
acetolactate decarboxylase | (S)-2-Acetolactate + H+ -> (R)-Acetoin + CO2 | cytosol | 4.1.1.5 | WWM_RS16945 or WWM_RS15025 | -
acetoin dehydrogenase complex | (R)-Acetoin + CoA + NAD+ <-> Acetaldehyde + Acetyl-CoA + H+ + NADH | cytosol | 2.3.1.190 | - | -
R R butanediol dehydrogenase | R R 2 3 Butanediol + NAD+ <-> (R)-Acetoin + H+ + NADH | cytosol | 1.1.1.4 | WWM_RS04495 | -
acyl-CoA dehydrogenase (butanoyl-CoA) | crotonoyl-CoA(4-) + H+ + NADH <-> Butanoyl-CoA + NAD+ | cytosol | 1.3.8.1 | WWM_RS04735 or WWM_RS15395 | -
acyl-CoA dehydrogenase (hexanoyl-CoA) | H+ + trans-Hex-2-enoyl-CoA + NADH <-> Hexanoyl-CoA (n-C6:0CoA) + NAD+ | cytosol | 1.3.8.1 | WWM_RS04735 or WWM_RS15395 | -

Genes: WWM_RS16945, WWM_RS15025, WWM_RS04735, WWM_RS15395, WWM_RS04495

Subsystem: Butanoate metabolism